seed:Entner-Doudoroff Pathway/Gluconate to Phosphogluconate in Pseudomonas putida KT2440
Subsystem of Pseudomonas putida KT2440 merged with RP_model_1_4 (brsynth/rptools), a genome-scale metabolic model of Pseudomonas putida KT2440. It holds 11 reactions and 10 genes.

1. R435A649E, EC 5.4.2.1, 5.4.2.11, 5.4.2.12
   3-phospho-D-glycerate <=> 2-phospho-D-glycerate  (cytoplasm)
   Genes: GPMI_PSEPK

2. RD3DAA704, EC 4.2.1.11
   2-phospho-D-glycerate <=> H2O + phosphoenolpyruvate  (cytoplasm)
   Genes: ENO_PSEPK

3. R4493A9F8, EC 1.2.1.3
   2 H(+) + NADH + D-glycerate <=> H2O + D-glyceraldehyde + NAD(+)  (cytoplasm)

4. R95BAE1CE, EC 1.2.1.12, 1.2.1.59
   H(+) + NADH + 3-phospho-D-glyceroyl phosphate <=> D-glyceraldehyde 3-phosphate + NAD(+) + phosphate  (cytoplasm)
   Genes: Q88P44_PSEPK

5. R63B5848B, EC 2.7.1.1, 2.7.1.2
   ATP + D-glucose => H(+) + D-glucopyranose 6-phosphate + ADP  (cytoplasm)
   Genes: Q88P42_PSEPK

6. RB17E351B, EC 2.7.1.12
   ATP + D-gluconate => H(+) + 6-phospho-D-gluconate + ADP  (cytoplasm)
   Genes: Q88HE4_PSEPK

7. R2AC56194, EC 4.2.1.12
   6-phospho-D-gluconate => H2O + 2-dehydro-3-deoxy-6-phospho-D-gluconate  (cytoplasm)
   Genes: Q88P43_PSEPK

8. R6BE75EA, EC 4.1.2.14, 4.1.2.55
   2-dehydro-3-deoxy-6-phospho-D-gluconate => pyruvate + D-glyceraldehyde 3-phosphate  (cytoplasm)
   Genes: Q88P29_PSEPK

9. RD7AE4A96, EC 1.1.1.363, 1.1.1.49
   NADP(+) + beta-D-glucose 6-phosphate => H(+) + 6-phospho-D-glucono-1,5-lactone + NADPH  (cytoplasm)
   Genes: Q88P31_PSEPK

10. R3BABACC5, EC 3.1.1.31
   H2O + 6-phospho-D-glucono-1,5-lactone => H(+) + 6-phospho-D-gluconate  (cytoplasm)
   Genes: Q88P30_PSEPK

11. RFDE90BF1, EC 2.7.2.3
   3-phospho-D-glycerate + ATP <=> 3-phospho-D-glyceroyl phosphate + ADP  (cytoplasm)
   Genes: PGK_PSEPK